One subsystem of AGORA2 Escherichia coli STEC MHI813, a genome-scale metabolic model of Escherichia coli STEC MHI813, version 2.01: 15 reactions and 17 genes.

1. 5aizc decarboxylase, EC 4.1.1.21
   5-amino-1-(5-phospho-D-ribosyl)imidazole-4-carboxylate + H+ -> 5-amino-1-(5-phospho-D-ribosyl)imidazole + CO2  (cytosol)
   Genes: (BD16_RS21275 and BD16_RS21280) or BD16_RS21280 or BD16_RS21275

2. Adenosine Deaminase, EC 3.5.4.4
   Adenosine + H2O + H+ -> Inosine + Ammonium  (cytosol)
   Genes: BD16_RS15640

3. Purine-Nucleoside Phosphorylase (Inosine), EC 2.4.2.1, 2.4.2.15
   Inosine + phosphate <-> Hypoxanthine + alpha-D-Ribose 1-phosphate  (cytosol)
   Genes: BD16_RS01085

4. Purine-Nucleoside Phosphorylase (Deoxyinosine), EC 2.4.2.1, 2.4.2.4
   Deoxyinosine + phosphate <-> 2-Deoxy-D-ribose 1-phosphate + Hypoxanthine  (cytosol)
   Genes: BD16_RS01085

5. Purine-Nucleoside Phosphorylase (Deoxyadenosine), EC 2.4.2.1
   2-deoxyadenosine + phosphate <-> 2-Deoxy-D-ribose 1-phosphate + Adenine  (cytosol)
   Genes: BD16_RS01085

6. Purine-Nucleoside Phosphorylase (Deoxyguanosine), EC 2.4.2.1, 2.4.2.4
   Deoxyguanosine + phosphate <-> 2-Deoxy-D-ribose 1-phosphate + Guanine  (cytosol)
   Genes: BD16_RS01085

7. Guanine Deaminase, EC 3.5.4.3
   Guanine + H2O + H+ -> Ammonium + Xanthine  (cytosol)
   Genes: BD16_RS08825

8. xanthine phosphoribosyltransferase, EC 2.4.2.22, 2.4.2.8
   5-Phospho-alpha-D-ribose 1-diphosphate + Xanthine -> Diphosphate + Xanthosine 5-phosphate  (cytosol)
   Genes: BD16_RS00375 or BD16_RS22600

9. Xanthine:NAD+ Oxidoreductase, EC 1.17.1.4
   H2O + NAD+ + Xanthine -> H+ + NADH + Urate  (cytosol)
   Genes: BD16_RS22490 or (BD16_RS08895 and BD16_RS08890 and BD16_RS08885)

10. Purine-Nucleoside Phosphorylase (Guanosine), EC 2.4.2.1, 2.4.2.15
   Guanosine + phosphate <-> Guanine + alpha-D-Ribose 1-phosphate  (cytosol)
   Genes: BD16_RS01085

11. adenosine hydrolase, EC 3.2.2.8
   Adenosine + H2O -> Adenine + D-ribose  (cytosol)
   Genes: BD16_RS00860 or BD16_RS12570

12. allantoinase, EC 3.5.2.5
   Allantoin + H2O -> allantoate + H+  (cytosol)
   Genes: BD16_RS21330

13. 5-Nucleotidase (IMP), EC 3.1.3.5, 3.1.3.99
   H2O + IMP -> Inosine + phosphate  (cytosol)
   Genes: BD16_RS01580 or BD16_RS21500

14. ureidoglycolate dehydrogenase, EC 1.1.1.154
   NAD+ + (-)-Ureidoglycolate -> H+ + NADH + Oxalureate  (cytosol)
   Genes: BD16_RS21305

15. (S)-urdglyc[c]:nad[c]P+ oxidoreductase, EC 1.1.1.154
   NADP+ + (-)-Ureidoglycolate <-> H+ + NADPH + Oxalureate  (cytosol)
   Genes: BD16_RS21305

Subsystem: Purine catabolism